One subsystem of AGORA2 Staphylococcus epidermidis NIHLM037, a genome-scale metabolic model of Staphylococcus epidermidis NIHLM037, version 2.01: 7 reactions and 17 genes.

1. 3, 4-Dihydroxyphenylethyleneglycol:NAD+ Oxidoreductase, EC 1.1.1.1
   3,4-Dihydroxymandelaldehyde + H+ + NADH <-> 3,4-Dihydroxyphenylethyleneglycol + NAD+  (cytosol)
   Genes: HMPREF9984_RS09035 or WP_002491563.1 or WP_002491060.1 or WP_002499387.1 or HMPREF9984_RS01025 or HMPREF9984_RS07665

2. 2-oxo-hept-3-ene-1,7-dioate hydratase, EC 4.2.1.-
   2-Oxohept-3-ene-1,7-dioate + H2O -> 2,4-Dihydroxyhept-2-enedioate  (cytosol)
   Genes: HMPREF9984_RS04185

3. prephenate dehydrogenase, EC 1.3.1.12
   NAD+ + Prephenate -> 3-(4-hydroxyphenyl)pyruvate + CO2 + NADH  (cytosol)
   Genes: 979210.3.354_15.peg

4. 4-Hydroxyphenylpyruvate:oxygen oxidoreductase (decarboxylating)
   2 3-(4-hydroxyphenyl)pyruvate + O2 -> 2 4-hydroxyphenylacetate + 2 CO2  (cytosol)
   Genes: WP_002447089.1

5. Tyrosine Transaminase, EC 2.6.1.1, 2.6.1.5, 2.6.1.57, 2.6.1.9
   2-Oxoglutarate + L-tyrosine <-> 3-(4-hydroxyphenyl)pyruvate + L-glutamate  (cytosol)
   Genes: 979210.3.1618_21.peg or 979210.3.521_17.peg

6. PrephenateNADP+ oxidoreductase(decarboxylating), EC 1.3.1.13
   NADP+ + Prephenate -> 3-(4-hydroxyphenyl)pyruvate + CO2 + NADPH  (cytosol)
   Genes: WP_002499323.1 or HMPREF9984_RS09850

7. ATP:[protein]-L-tyrosine O-phosphotransferase (receptor-type)
   ATP + H+ + Protein tyrosine <-> Protein Tyrosine Phosphate + ADP  (cytosol)
   Genes: WP_002499510.1 or WP_002491327.1 or WP_002491536.1 or WP_002491309.1

Genes: HMPREF9984_RS09035, WP_002491563.1, WP_002491060.1, WP_002499387.1, HMPREF9984_RS01025, HMPREF9984_RS07665, WP_002447089.1, HMPREF9984_RS04185, 979210.3.354_15.peg, WP_002499323.1, HMPREF9984_RS09850, WP_002499510.1, WP_002491327.1, WP_002491536.1, WP_002491309.1, 979210.3.1618_21.peg, 979210.3.521_17.peg

Subsystem: Tyrosine metabolism